# De Novo Triacylglycerol Biosynthesis TG(18:1(9Z)/22:6(4Z,7Z,10Z,13Z,16Z,19Z)/20:3(8Z,11Z,14Z)) (PW142016)

Organism: Mus musculus
Category: Metabolic
Propagated by homology from PW034119

## Description
A triglyceride (TG, triacylglycerol, TAG, or triacylglyceride) is an ester derived from glycerol and three fatty acids. Triglycerides are the main constituents of body fat in humans and other animals, as well as vegetable fat. They are also present in the blood to enable the bidirectional transference of adipose fat and blood glucose from the liver, and are a major component of human skin oils. (Wikipedia) De novo biosynthesis of triglycerides is also known as the phosphatidic acid pathway, and it is mainly associated with the liver and adipose tissue. All membrane-localized enzymes are coloured dark green in the image. First, dihydroxyacetone phosphate (or glycerone phosphate) from glycolysis is used by the cytosolic enzyme glycerol-3-phosphate dehydrogenase [NAD(+)] to synthesize sn-glycerol 3-phosphate. Second, the mitochondrial outer membrane enzyme glycerol-3-phosphate acyltransferase esterifies an acyl-group to the sn-1 position of sn-glycerol 3-phosphate to form 1-acyl-sn-glycerol 3-phosphate (lysophosphatidic acid or LPA). The next three steps are localized to the endoplasmic reticulum membrane. The enzyme 1-acyl-sn-glycerol-3-phosphate acyltransferase converts LPA into phosphatidic acid (1,2-diacyl-sn-glycerol 3-phosphate) by esterifying an acyl-group to the sn-2 position of the glycerol backbone. Next, magnesium-dependent phosphatidate phosphatase catalyzes the conversion of phosphatidic acid into diacylglycerol. Last, the enzyme diacylglycerol O-acyltransferase synthesizes triacylglycerol from diacylglycerol and a fatty acyl-CoA.

## Reactions among these elements
1. Dihydroxyacetone phosphate + NADH => Glycerol 3-phosphate + NAD; enzyme: Glycerol-3-phosphate dehydrogenase [NAD(+)], cytoplasmic (Gpd1)
2. Oleoyl-CoA + Glycerol 3-phosphate => Coenzyme A + LysoPA(18:1(9Z)/0:0); enzyme: Glycerol-3-phosphate acyltransferase (Gpam), glycerol-3-phosphate acyltransferase
3. LysoPA(18:1(9Z)/0:0) + Docosahexaenoyl-CoA => Coenzyme A + PA(18:1(9Z)/22:6(4Z,7Z,10Z,13Z,16Z,19Z)); enzyme: 1-Acyl-sn-glycerol-3-phosphate acyltransferase (Agpat2)
4. PA(18:1(9Z)/22:6(4Z,7Z,10Z,13Z,16Z,19Z)) + Water => DG(18:1(9Z)/22:6(4Z,7Z,10Z,13Z,16Z,19Z)/0:0) + Phosphate; enzyme: Phosphatidate phosphatase (Lpin1)
5. DG(18:1(9Z)/22:6(4Z,7Z,10Z,13Z,16Z,19Z)/0:0) + Dihomo-γ-Linolenoyl-CoA => TG(18:1(9Z)/22:6(4Z,7Z,10Z,13Z,16Z,19Z)/20:3(8Z,11Z,14Z)) + Coenzyme A; enzyme: Diacylglycerol O-acyltransferase

## Proteins
Glycerol-3-phosphate dehydrogenase [NAD(+)], cytoplasmic (Gpd1, P13707); Glycerol-3-phosphate dehydrogenase [NAD(+)], cytoplasmic (Gpd1, Q5DTS5); Glycerol-3-phosphate acyltransferase; 1-acyl-sn-glycerol-3-phosphate acyltransferase

## Genes in the diagram
Gpam, Agpat1, Lpin1, Dgat1

## Metabolites
Coenzyme A; DG(18:1(9Z)/22:6(4Z,7Z,10Z,13Z,16Z,19Z)/0:0); Dihomo-γ-Linolenoyl-CoA; Dihydroxyacetone phosphate; Docosahexaenoyl-CoA; Glycerol 3-phosphate; Hydrogen Ion; LysoPA(18:1(9Z)/0:0); NAD; NADH; Oleoyl-CoA; PA(18:1(9Z)/22:6(4Z,7Z,10Z,13Z,16Z,19Z)); Phosphate; TG(18:1(9Z)/22:6(4Z,7Z,10Z,13Z,16Z,19Z)/20:3(8Z,11Z,14Z)); Water